TCA cycle in Lautropia mirabilis ATCC 51599
Subsystem of EMBL GEMs Lautropia mirabilis ATCC 51599, a genome-scale metabolic model of Lautropia mirabilis ATCC 51599. It holds 3 reactions and 3 genes.
The model file names no subsystems; reactions are grouped by the subsystem or pathway that their identifiers have in BiGG, VMH, KEGG or MetaCyc, so a group may be only a fragment of its pathway.

reaction | equation | compartment | EC | gene rule | PMID
PC: Pyruvate carboxylase | ATP + Bicarbonate + Pyruvate => ADP + H+ + Oxaloacetate + Phosphate | cytosol | 6.4.1.1 | EL249_RS05845 | -
PDHcr: Pyruvate dehydrogenase (dihydrolipoamide dehydrogenase) reversible | Nicotinamide adenine dinucleotide + Dihydrolipoamide => H+ + Nicotinamide adenine dinucleotide - reduced + Lipoamide | cytosol | 1.8.1.4 | lpdA | -
AKGDa: Oxoglutarate dehydrogenase (lipoamide) | 2-Oxoglutarate + H+ + Lipoamide <=> CO2 + S Succinyldihydrolipoamide | cytosol | 1.2.4.2 | EL249_RS09160 | -